521393.3 (emmamglass/ProbioticsAndWomensHealth): Ubiquinone and other terpenoid-quinone biosynthesis
Organism: Actinomyces timonensis DSM 23838
19 reactions and 22 genes.
The model file names no subsystems; reactions are grouped by the subsystem or pathway that their identifiers have in BiGG, VMH, KEGG or MetaCyc, so a group may be only a fragment of its pathway.
Identifiers like mhd:Marky_0033 are KEGG genes, often of other species, which seem to stand in for this genome's matching genes.

1. Tyrosine Transaminase, EC 2.6.1.1, 2.6.1.5, 2.6.1.57
   L-Tyrosine + 2-Oxoglutarate <-> p-hydroxyphenylpyruvate + L-Glutamate  (cytosol)
   Genes: mhd:Marky_0033 or actp:B6G06_05535 or actp:B6G06_01870 or actp:B6G06_00165

2. R05614, EC 2.1.1.64
   S-Adenosyl-L-methionine + 2-Octaprenyl-3-methyl-5-hydroxy-6-methoxy-1,4-benzoquinone <-> S-Adenosyl-homocysteine + Ubiquinone-8 + 3 H+  (cytosol)
   Genes: talb:FTW19_21065 or rbu:PG1C_08725 or chn:A605_06570

3. S-Adenosyl-L-Methionine:3-(All-Trans-Octaprenyl)Benzene-1,2-Diol 2-O-Methyltransferase, EC 2.1.1.222
   2-Octaprenyl-6-hydroxyphenol + S-Adenosyl-L-methionine <-> 2-Octaprenyl-6-methoxyphenol + S-Adenosyl-homocysteine + H+  (cytosol)
   Genes: talb:FTW19_21065 or rbu:PG1C_08725 or chn:A605_06570

4. S-Adenosyl-L-Methionine:3-Polyprenylcatechol 1-O-Methyltransferase;, EC 2.1.1.-, 2.1.1.222
   3-Polyprenylcatechol + S-Adenosyl-L-methionine <-> 2-Polyprenyl-6-methoxyphenol + S-Adenosyl-homocysteine + H+  (cytosol)
   Genes: talb:FTW19_21065 or rbu:PG1C_08725 or chn:A605_06570

5. R08781, EC 2.1.1.114, 2.1.1.64
   2-Polyprenyl-3-methyl-5-hydroxy-6-methoxy-1,4-benzoquinone + S-Adenosyl-L-methionine <-> Q + S-Adenosyl-homocysteine  (cytosol)
   Genes: talb:FTW19_21065 or rbu:PG1C_08725 or chn:A605_06570

6. R08774, EC 2.1.1.201
   2-Polyprenyl-6-methoxy-1,4-benzoquinone + S-Adenosyl-L-methionine <-> 2-Polyprenyl-3-methyl-6-methoxy-1,4-benzoquinone + S-Adenosyl-homocysteine + H+  (cytosol)
   Genes: actc:CHIBA101_2053 or cms:CMS3012 or hdl:HALDL1_15685

7. S-Adenosyl-L-Methione:Demethylmenaquinone Methyltransferase, EC 2.1.1.163
   S-Adenosyl-L-methionine + 2dmmq7 <-> S-Adenosyl-homocysteine + H+ + mql7  (cytosol)
   Genes: actc:CHIBA101_2053 or cms:CMS3012 or hdl:HALDL1_15685

8. S-adenosyl-L-methione:demethylmenaquinol methyltransferase, EC 2.1.1.163
   Demethylmenaquinol + S-Adenosyl-L-methionine <-> S-Adenosyl-homocysteine + H+ + Menaquinol  (cytosol)
   Genes: actc:CHIBA101_2053 or cms:CMS3012 or hdl:HALDL1_15685

9. Nadh:Menaquinone Oxidoreductase, EC 1.6.5.2
   mql7 + NADH + H+ <-> Menaquinol + NAD  (cytosol)
   Genes: actc:CHIBA101_0413 or dat:HRM2_16600 or actc:CHIBA101_1301 or actz:CWT12_12260

10. Menf, EC 5.4.4.2, 5.4.99.6
   Chorismate <-> Isochorismate  (cytosol)
   Genes: actp:B6G06_08040

11. Sephchc Synthase, EC 2.2.1.9
   2-Oxoglutarate + H+ + Isochorismate -> 2-Succinyl-5-enolpyruvyl-6-hydroxy-3-cyclohexene-1-carboxylate + CO2  (cytosol)
   Genes: actp:B6G06_08050

12. rxn03397_c, EC 2.1.1.201
   2-Octaprenyl-6-methoxy-1,4-benzoquinone + S-Adenosyl-L-methionine -> 2-Octaprenyl-3-methyl-6-methoxy-1,4-benzoquinone + S-Adenosyl-homocysteine + H+  (cytosol)
   Genes: actc:CHIBA101_2053 or cms:CMS3012 or hdl:HALDL1_15685

13. (1R,6R)-6-hydroxy-2-succinylcyclohexa-2,4-diene-1-carboxylate hydrolyase (2-succinylbenzoate-forming), EC 4.2.1.113
   SHCHC -> H2O + Succinylbenzoate  (cytosol)
   Genes: actc:CHIBA101_0466

14. O-Succinylbenzoate:CoA ligase (AMP-forming), EC 6.2.1.26
   Succinylbenzoate + ATP + CoA -> Succinylbenzoyl-CoA + PPi + AMP + H+  (cytosol)
   Genes: actp:B6G06_08100

15. Naphthoate Synthase, EC 4.1.3.36
   H+ + Succinylbenzoyl-CoA <-> 1,4-Dihydroxy-2-naphthoyl-CoA + H2O  (cytosol)
   Genes: actc:CHIBA101_0462

16. 1,4-dihydroxy-2-naphthoyl-CoA hydrolase, EC 3.1.2.28
   H2O + 1,4-Dihydroxy-2-naphthoyl-CoA -> CoA + H+ + 1-4-Dihydroxy-2-naphthoate  (cytosol)
   Genes: actp:B6G06_04860

17. rxn04673, EC 2.5.1.-
   1-4-Dihydroxy-2-naphthoate + Phytyl diphosphate -> Demethylphylloquinone + CO2 + PPi + 2 H+  (cytosol)
   Genes: actc:CHIBA101_0455

18. rxn04674, EC 2.1.1.163
   S-Adenosyl-L-methionine + Demethylphylloquinone -> Vitamin K1 + S-Adenosyl-homocysteine + H+  (cytosol)
   Genes: actc:CHIBA101_2053 or cms:CMS3012 or hdl:HALDL1_15685

19. R07501, EC 2.1.1.-, 2.1.1.295
   2-Methyl-6-phytylquinol + S-Adenosyl-L-methionine -> 2,3-Dimethyl-5-phytylquinol + S-Adenosyl-homocysteine + H+  (cytosol)
   Genes: sesp:BN6_02660

Genes: actc:CHIBA101_0455, actc:CHIBA101_0413, dat:HRM2_16600, actc:CHIBA101_1301, actz:CWT12_12260, mhd:Marky_0033, actp:B6G06_05535, actp:B6G06_01870, actp:B6G06_00165, talb:FTW19_21065, rbu:PG1C_08725, chn:A605_06570, actp:B6G06_08100, actp:B6G06_08040, actc:CHIBA101_2053, cms:CMS3012, hdl:HALDL1_15685, actp:B6G06_08050, actc:CHIBA101_0466, sesp:BN6_02660, actc:CHIBA101_0462, actp:B6G06_04860